De Novo Triacylglycerol Biosynthesis TG(20:4(5Z,8Z,11Z,14Z)/24:0/20:5(5Z,8Z,11Z,14Z,17Z)) (SMP0024784, PW025659)

Organism: Homo sapiens
Category: Metabolite Pathway / Metabolic

Reactions and transport:
1. NADH + Dihydroxyacetone phosphate + Hydrogen Ion => NAD + Glycerol 3-phosphate; catalysed by Glycerol-3-phosphate dehydrogenase [NAD(+)], cytoplasmic (GPD1)
2. Arachidonyl-CoA + Glycerol 3-phosphate => Coenzyme A + LPA(20:4(5Z,8Z,11Z,14Z)/0:0); catalysed by Glycerol-3-phosphate acyltransferase 1, mitochondrial (GPAM)
3. Tetracosanoyl-CoA + LPA(20:4(5Z,8Z,11Z,14Z)/0:0) => Coenzyme A + PA(20:4(5Z,8Z,11Z,14Z)/24:0); catalysed by 1-acyl-sn-glycerol-3-phosphate acyltransferase alpha (AGPAT1)
4. Water + PA(20:4(5Z,8Z,11Z,14Z)/24:0) => DG(20:4(5Z,8Z,11Z,14Z)/24:0/0:0) + Phosphate; catalysed by Phosphatidate phosphatase LPIN1 (LPIN1)
5. Eicosapentaenoyl-CoA + DG(20:4(5Z,8Z,11Z,14Z)/24:0/0:0) => Coenzyme A + TG(20:4(5Z,8Z,11Z,14Z)/24:0/20:5(5Z,8Z,11Z,14Z,17Z)); catalysed by Diacylglycerol O-acyltransferase 1 (DGAT1)

Linked pathways:
Glycolysis via Dihydroxyacetone phosphate

Proteins:
Glycerol-3-phosphate acyltransferase 1, mitochondrial (GPAM, Q9HCL2); Glycerol-3-phosphate dehydrogenase [NAD(+)], cytoplasmic (GPD1, P21695); 1-acyl-sn-glycerol-3-phosphate acyltransferase alpha (AGPAT1, Q99943); Diacylglycerol O-acyltransferase 1 (DGAT1, O75907); Phosphatidate phosphatase LPIN1 (LPIN1, Q14693)

Metabolites:
Arachidonyl-CoA; Coenzyme A; DG(20:4(5Z,8Z,11Z,14Z)/24:0/0:0); Dihydroxyacetone phosphate; Eicosapentaenoyl-CoA; Glycerol 3-phosphate; Hydrogen Ion; LPA(20:4(5Z,8Z,11Z,14Z)/0:0); NAD; NADH; PA(20:4(5Z,8Z,11Z,14Z)/24:0); Phosphate; TG(20:4(5Z,8Z,11Z,14Z)/24:0/20:5(5Z,8Z,11Z,14Z,17Z)); Tetracosanoyl-CoA; Water

Summary:
A triglyceride (TG, triacylglycerol, TAG, or triacylglyceride) is an ester derived from glycerol and three fatty acids. Triglycerides are the main constituents of body fat in humans and other animals, as well as vegetable fat. They are also present in the blood to enable the bidirectional transference of adipose fat and blood glucose from the liver, and are a major component of human skin oils. (Wikipedia) De novo biosynthesis of triglycerides is also known as the phosphatidic acid pathway, and it is mainly associated with the liver and adipose tissue. All membrane-localized enzymes are coloured dark green in the image. First, dihydroxyacetone phosphate (or glycerone phosphate) from glycolysis is used by the cytosolic enzyme glycerol-3-phosphate dehydrogenase [NAD(+)] to synthesize sn-glycerol 3-phosphate. Second, the mitochondrial outer membrane enzyme glycerol-3-phosphate acyltransferase esterifies an acyl-group to the sn-1 position of sn-glycerol 3-phosphate to form 1-acyl-sn-glycerol 3-phosphate (lysophosphatidic acid or LPA). The next three steps are localized to the endoplasmic reticulum membrane. The enzyme 1-acyl-sn-glycerol-3-phosphate acyltransferase converts LPA into phosphatidic acid (1,2-diacyl-sn-glycerol 3-phosphate) by esterifying an acyl-group to the sn-2 position of the glycerol backbone. Next, magnesium-dependent phosphatidate phosphatase catalyzes the conversion of phosphatidic acid into diacylglycerol. Last, the enzyme diacylglycerol O-acyltransferase synthesizes triacylglycerol from diacylglycerol and a fatty acyl-CoA.

References:
PMID 18238778, PMID 21873652, PMID 16214399, PMID 8944226, PMID 24549054, PMID 7772607, PMID 14702039, PMID 17974005